# Glyoxylate and dicarboxylate metabolism - Sulfitobacter sp. CB2047
KEGG pathway sulb00630
Organism: Sulfitobacter sp. CB2047 (Prokaryotes > Bacteria > Alphaproteobacteria > Sulfitobacter)
The steps and any description are KEGG's general ones. This genome's genes are matched to them by orthology.
Only part of this genome's gene assignments is listed here.
Class: Metabolism > Carbohydrate metabolism

[Propanoyl-CoA metabolism, propanoyl-CoA => succinyl-CoA (module M00741, complete in this genome)]
1. Propanoyl-CoA => (S)-Methylmalonyl-CoA. ATP + Propanoyl-CoA + HCO3- <=> ADP + Orthophosphate + (S)-Methylmalonyl-CoA (R01859, EC 6.4.1.3). Catalysed by propionyl-CoA carboxylase alpha subunit: IV89_002379; propionyl-CoA carboxylase beta subunit: IV89_002384.
2. (S)-Methylmalonyl-CoA => (R)-Methylmalonyl-CoA. (R)-Methylmalonyl-CoA <=> (S)-Methylmalonyl-CoA (R02765, EC 5.1.99.1). Catalysed by methylmalonyl-CoA/ethylmalonyl-CoA epimerase: mce (IV89_003009).
3. (R)-Methylmalonyl-CoA <=> Succinyl-CoA (R00833, EC 5.4.99.2). Catalysed by methylmalonyl-CoA mutase: scpA (IV89_002376).

[Glyoxylate cycle (module M00012, partly present)]
1. Acetyl-CoA + Oxaloacetate <=> Citrate. Citrate + CoA <=> Acetyl-CoA + H2O + Oxaloacetate (R00351, EC 2.3.3.1). Catalysed by citrate synthase: gltA (IV89_001556).
2. Citrate <=> cis-Aconitate. Citrate <=> cis-Aconitate + H2O (R01325, EC 4.2.1.3). Catalysed by aconitate hydratase A / 2-methylisocitrate dehydratase: acnA (IV89_001343).
3. cis-Aconitate <=> Isocitrate. Isocitrate <=> cis-Aconitate + H2O (R01900, EC 4.2.1.3). Catalysed by aconitate hydratase A / 2-methylisocitrate dehydratase: acnA.
4. Isocitrate => Glyoxylate. Reaction R00479.
5. Acetyl-CoA + Glyoxylate <=> (S)-Malate. (S)-Malate + CoA <=> Acetyl-CoA + H2O + Glyoxylate (R00472, EC 2.3.3.9). Catalysed by malate synthase: IV89_001448.
6. (S)-Malate <=> Oxaloacetate. (S)-Malate + NAD+ <=> Oxaloacetate + NADH + H+ (R00342, EC 1.1.1.37). Catalysed by malate dehydrogenase: mdh (IV89_002881).

[Further reactions]
Crotonoyl-CoA => (2S)-Ethylmalonyl-CoA. (2S)-Ethylmalonyl-CoA + NADP+ <=> Crotonoyl-CoA + CO2 + NADPH + H+ (R09291, EC 1.3.1.85). Catalysed by crotonyl-CoA carboxylase/reductase: ccrA (IV89_002868).
(2S)-Ethylmalonyl-CoA <=> (2R)-Ethylmalonyl-CoA (R09979, EC 5.1.99.1). Catalysed by methylmalonyl-CoA/ethylmalonyl-CoA epimerase: mce.
(2R)-Ethylmalonyl-CoA <=> (2S)-Methylsuccinyl-CoA (R09292, EC 5.4.99.63). Catalysed by ethylmalonyl-CoA mutase: IV89_002870.
Glycolate + Oxygen <=> Glyoxylate + Hydrogen peroxide (R00475, EC 1.1.3.15). Catalysed by glycolate dehydrogenase FAD-linked subunit: IV89_003126; glycolate dehydrogenase iron-sulfur subunit: glcF (IV89_003123).
Hydrogen peroxide => Oxygen. 2 Hydrogen peroxide <=> Oxygen + 2 H2O (R00009, EC 1.11.1.6). Catalysed by catalase: IV89_002278.
Glyoxylate + L-Glutamate => 2-Oxoglutarate + Glycine. Glycine + 2-Oxoglutarate <=> Glyoxylate + L-Glutamate (R00372, EC 2.6.1.44). Catalysed by alanine-glyoxylate transaminase / serine-glyoxylate transaminase / serine-pyruvate transaminase: IV89_001170.
Glyoxylate => Glycine. L-Alanine + Glyoxylate <=> Pyruvate + Glycine (R00369, EC 2.6.1.44). Catalysed by alanine-glyoxylate transaminase / serine-glyoxylate transaminase / serine-pyruvate transaminase: IV89_001170.
L-Serine + Glyoxylate <=> Hydroxypyruvate + Glycine (R00588, EC 2.6.1.45). Catalysed by alanine-glyoxylate transaminase / serine-glyoxylate transaminase / serine-pyruvate transaminase: IV89_001170.
Glycine => Ammonia. Glycine + Tetrahydrofolate + NAD+ <=> 5,10-Methylenetetrahydrofolate + Ammonia + CO2 + NADH + H+ (R01221, EC 1.4.1.27). Catalysed by glycine cleavage system P protein (glycine dehydrogenase): gcvP (IV89_002956); dihydrolipoyl dehydrogenase: lpdA (IV89_002088), lpdA (IV89_002896); glycine cleavage system T protein (aminomethyltransferase): gcvT (IV89_002958); glycine cleavage system H protein: gcvH (IV89_002957).
Glycolate => Glyoxylate. Glycolate + Acceptor <=> Glyoxylate + Reduced acceptor (R00476, EC 1.1.99.14). Catalysed by glycolate dehydrogenase FAD-linked subunit: IV89_003126; glycolate dehydrogenase iron-sulfur subunit: glcF.
L-Glutamate => L-Glutamine. ATP + L-Glutamate + Ammonia <=> ADP + Orthophosphate + L-Glutamine (R00253, EC 6.3.1.2). Catalysed by glutamine synthetase: IV89_000940, glnA (IV89_002200), IV89_002317, IV89_002319.
Acetate => Acetyl-CoA. ATP + Acetate + CoA <=> AMP + Diphosphate + Acetyl-CoA (R00235, EC 6.2.1.1). Catalysed by acetyl-CoA synthetase: acs (IV89_001348), IV89_001479.
4-Hydroxy-2-oxoglutarate <=> Pyruvate + Glyoxylate (R00470, EC 4.1.3.42). Catalysed by 2-dehydro-3-deoxyphosphogluconate aldolase / (4S)-4-hydroxy-2-oxoglutarate aldolase: eda (IV89_002910).
N-Formylderivatives => Formate. 10-Formyltetrahydrofolate + H2O <=> Formate + Tetrahydrofolate (R00944, EC 3.5.1.10). Catalysed by formyltetrahydrofolate deformylase: purU (IV89_003082).

[Modules complete in this genome]
Ethylmalonyl pathway (M00373)
Propanoyl-CoA metabolism, propanoyl-CoA => succinyl-CoA (M00741)
Glycine cleavage system (M00621)
